A KEGG organism pathway
Organism: Rickettsia rickettsii Hauke (Prokaryotes > Bacteria > Alphaproteobacteria > Rickettsia)
Derived from the reference map by orthology, which does not show that the pathway is active here.

[Reactions]
  Phenylpyruvate <=> L-Phenylalanine. L-Phenylalanine + 2-Oxoglutarate <=> Phenylpyruvate + L-Glutamate (R00694, EC 2.6.1.1). Catalysed by aspartate aminotransferase: RPM_00700.
  3-(4-Hydroxyphenyl)pyruvate <=> L-Tyrosine. L-Tyrosine + 2-Oxoglutarate <=> 3-(4-Hydroxyphenyl)pyruvate + L-Glutamate (R00734, EC 2.6.1.1). Catalysed by aspartate aminotransferase: RPM_00700.

The pathway described above: Phenylalanine, tyrosine and tryptophan biosynthesis - Rickettsia rickettsii Hauke
KEGG pathway rrh00400
Class: Metabolism > Amino acid metabolism
